Geobacter metallireducens GS-15 SEED model (ModelSEED/ProjectNotebooks): Cobalamin synthesis
Organism: Geobacter metallireducens
7 reactions and 7 genes.

reaction | equation | compartment | EC | gene rule | PMID
ATP:cob(I)yrinic acid-a,c-diamide Cobeta-adenosyltransferase | ATP + Cob(I)yrinate diamide ⇌ Triphosphate + Adenosyl cobyrinate diamide | cytosol | 2.5.1.17 | peg.1412 | -
adenosylcobyric acid synthase (glutamine-hydrolysing) | 4 H2O + 4 ATP + 4 L-Glutamine + Adenosyl cobyrinate diamide ⇌ 4 ADP + 4 Phosphate + 4 L-Glutamate + 4 H+ + Adenosylcobyric acid | cytosol | 6.3.5.10 | peg.513 | -
Adenosyl cobinamide phosphate guanyltransferase | GTP + H+ + Adenosyl cobinamide phosphate ⇌ PPi + Adenosylcobinamide-GDP | cytosol | 2.7.7.62 | peg.494 | -
Adenosylcobalamin 5'-phosphate synthase | alpha-Ribazole + Adenosylcobinamide-GDP ⇌ GMP + Calomide | cytosol | 2.7.8.26 | peg.496 | -
L-threonine-O-3-phosphate carboxy-lyase | H+ + L-Threonine phosphate → CO2 + (R)-1-Aminopropan-2-yl phosphate | cytosol | 4.1.1.81 | peg.515 | -
Nicotinate-nucleotide:dimethylbenzimidazole | Nicotinate ribonucleotide + Dimethylbenzimidazole ⇌ H+ + Niacin + alpha-Ribazole 5'-phosphate | cytosol | 2.4.2.21 | peg.495 | -
alpha-ribazole 5-phosphate phosphatase | H2O + alpha-Ribazole 5'-phosphate → Phosphate + H+ + alpha-Ribazole | cytosol | 3.1.3.73 | peg.497 | -